Propanoate metabolism in Escherichia coli P0302293 7
Subsystem of AGORA2 Escherichia coli P0302293 7, a genome-scale metabolic model of Escherichia coli P0302293 7, version 2.01. It holds 11 reactions and 13 genes.

- Acetoacetate + ATP + CoA -> Acetoacetyl-CoA + AMP + Diphosphate in the cytosol. Acetoacetyl Coenzyme A:Acetate Coa-Transferase (EC 6.2.1.16), encoded by ECP03022937_RS10335 and unknown gene.
- Succinyl-CoA <-> (R)-methylmalonyl-CoA(5-) in the cytosol. Methylmalonyl-CoA mutase (EC 5.4.99.2), encoded by ECP03022937_RS16385.
- 2-Oxobutanoate + CoA -> Formate + Propanoyl-CoA in the cytosol. 2-Oxobutanoate formate lyase (EC 2.3.1.54), encoded by (ECP03022937_RS04515 or ECP03022937_RS17775 or ECP03022937_RS22070) or ECP03022937_RS17775.
- H2O + Oxaloacetate + Propanoyl-CoA -> 2-methylcitrate(3-) + CoA + H+ in the cytosol. 2-Methylcitrate Synthase (EC 2.3.3.5), encoded by ECP03022937_RS01730.
- 2-methylcitrate(3-) -> (Z)-but-2-ene-1,2,3-tricarboxylate + H2O in the cytosol. 2-methylcitrate dehydratase (EC 4.2.1.79), encoded by ECP03022937_RS01735.
- (Z)-but-2-ene-1,2,3-tricarboxylate + H2O -> (2S,3R)-3-hydroxybutane-1,2,3-tricarboxylate in the cytosol. 2-methylisocitrate dehydratase (EC 4.2.1.99), no gene assigned.
- (2S,3R)-3-hydroxybutane-1,2,3-tricarboxylate <-> Pyruvate + Succinate in the cytosol. methylisocitrate lyase (EC 4.1.3.30), encoded by ECP03022937_RS01725.
- phosphate + Propanoyl-CoA -> CoA + Propanoyl phosphate in the cytosol. Phosphate acetyltransferase (EC 2.3.1.8), encoded by ECP03022937_RS13025.
- ADP + Propanoyl phosphate <-> ATP + Propionate in the cytosol. Propionate kinase (EC 2.7.2.1), encoded by (ECP03022937_RS13020 or ECP03022937_RS17780) or ECP03022937_RS17780.
- ATP + CoA + Propionate -> ADP + phosphate + Propanoyl-CoA in the cytosol. Acetate Coenzyme A Ligase (ADP-Forming) (EC 6.2.1.13), encoded by ECP03022937_RS22705 and ECP03022937_RS01740.
- ATP + CoA + Propionate -> AMP + Propanoyl-CoA + Diphosphate in the cytosol. Acetyl Coenzyme A Synthase (Propionate) (EC 6.2.1.17), encoded by ECP03022937_RS01740.

Genes: ECP03022937_RS10335, ECP03022937_RS22705, ECP03022937_RS01740, ECP03022937_RS01735, ECP03022937_RS01725, ECP03022937_RS01730, ECP03022937_RS16385, ECP03022937_RS04515, ECP03022937_RS17775, ECP03022937_RS22070, ECP03022937_RS13020, ECP03022937_RS17780, ECP03022937_RS13025